Aflatoxin biosynthesis in Pseudanabaena sp. PCC 7367
Subsystem of Path2Models BMID000000142781, a genome-scale metabolic model of Pseudanabaena sp. PCC 7367. It holds 1 reaction and 3 genes.
The model assigns no subsystems; reactions are grouped by the KEGG pathway of their KEGG reaction, so a group may be only a fragment of its pathway. Arrows are two-way because the pipeline did not curate directions.

- H(+) + malonyl-CoA(5-) + ADP + phosphate ⇌ acetyl-CoA(4-) + ATP + bicarbonate in the intracellular. Acetyl-CoA:carbon-dioxide ligase (ADP-forming) (EC 6.4.1.2), encoded by Pse7367_1569 or Pse7367_2120 or Pse7367_3152.